Pathway: Metabolic pathways - Marivita sp. tig00000067 (part 1 of 8)
KEGG pathway matg01100
Organism: Marivita sp. tig00000067 (Prokaryotes > Bacteria > Alphaproteobacteria > Marivita)
Genes are placed on KEGG's reference pathway by orthology. The organism may not use every step.
Class: Pathway map

[Fatty acid biosynthesis, elongation (module M00083, complete in this genome)]
Step 1: Acetyl-[acyl-carrier protein] + Malonyl-[acyl-carrier protein] <=> Acetoacetyl-[acp]. Acetyl-[acyl-carrier protein] + Malonyl-[acyl-carrier protein] <=> Acetoacetyl-[acp] + CO2 + Acyl-carrier protein (R04355, EC 2.3.1.179, 2.3.1.41). Catalysed by 3-oxoacyl-[acyl-carrier-protein] synthase I: ACMVPR_21210; 3-oxoacyl-[acyl-carrier-protein] synthase II: fabF (ACMVPR_03945).
Step 2: Acetoacetyl-[acp] <=> (3R)-3-Hydroxybutanoyl-[acyl-carrier protein]. (3R)-3-Hydroxybutanoyl-[acyl-carrier protein] + NADP+ <=> Acetoacetyl-[acp] + NADPH + H+ (R04533, EC 1.1.1.100). Catalysed by 3-oxoacyl-[acyl-carrier protein] reductase: ACMVPR_04390, fabG (ACMVPR_07410), ACMVPR_19560.
Step 3: (3R)-3-Hydroxybutanoyl-[acyl-carrier protein] <=> But-2-enoyl-[acyl-carrier protein]. (3R)-3-Hydroxybutanoyl-[acyl-carrier protein] <=> But-2-enoyl-[acyl-carrier protein] + H2O (R04428, EC 4.2.1.59). Catalysed by 3-hydroxyacyl-[acyl-carrier protein] dehydratase / trans-2-decenoyl-[acyl-carrier protein] isomerase: fabA (ACMVPR_21200); 3-hydroxyacyl-[acyl-carrier-protein] dehydratase: fabZ (ACMVPR_06705).
Step 4: But-2-enoyl-[acyl-carrier protein] <=> Butyryl-[acp]. Butyryl-[acp] + NAD+ <=> But-2-enoyl-[acyl-carrier protein] + NADH + H+ (R04429, EC 1.3.1.9). Catalysed by enoyl-[acyl-carrier protein] reductase I: fabI (ACMVPR_05340), ACMVPR_21215. Alternatively: Butyryl-[acp] + NADP+ <=> But-2-enoyl-[acyl-carrier protein] + NADPH + H+ (R04430, EC 1.3.1.10). Catalysed by enoyl-[acyl-carrier protein] reductase I: fabI, ACMVPR_21215.
Step 5: Butyryl-[acp] + Malonyl-[acyl-carrier protein] <=> 3-Oxohexanoyl-[acp]. Butyryl-[acp] + Malonyl-[acyl-carrier protein] <=> 3-Oxohexanoyl-[acp] + CO2 + Acyl-carrier protein (R04952, EC 2.3.1.179, 2.3.1.41). Catalysed by 3-oxoacyl-[acyl-carrier-protein] synthase I: ACMVPR_21210; 3-oxoacyl-[acyl-carrier-protein] synthase II: fabF.
Step 6: 3-Oxohexanoyl-[acp] <=> (3R)-3-Hydroxyhexanoyl-[acyl-carrier protein]. (3R)-3-Hydroxyhexanoyl-[acyl-carrier protein] + NADP+ <=> 3-Oxohexanoyl-[acp] + NADPH + H+ (R04953, EC 1.1.1.100). Catalysed by 3-oxoacyl-[acyl-carrier protein] reductase: ACMVPR_04390, fabG, ACMVPR_19560.
Step 7: (3R)-3-Hydroxyhexanoyl-[acyl-carrier protein] <=> trans-Hex-2-enoyl-[acp]. (3R)-3-Hydroxyhexanoyl-[acyl-carrier protein] <=> trans-Hex-2-enoyl-[acp] + H2O (R04954, EC 4.2.1.59). Catalysed by 3-hydroxyacyl-[acyl-carrier protein] dehydratase / trans-2-decenoyl-[acyl-carrier protein] isomerase: fabA; 3-hydroxyacyl-[acyl-carrier-protein] dehydratase: fabZ.
Step 8: trans-Hex-2-enoyl-[acp] <=> Hexanoyl-[acp]. Hexanoyl-[acp] + NAD+ <=> trans-Hex-2-enoyl-[acp] + NADH + H+ (R04955, EC 1.3.1.9). Catalysed by enoyl-[acyl-carrier protein] reductase I: fabI, ACMVPR_21215. Alternatively: Hexanoyl-[acp] + NADP+ <=> trans-Hex-2-enoyl-[acp] + NADPH + H+ (R04956, EC 1.3.1.10). Catalysed by enoyl-[acyl-carrier protein] reductase I: fabI, ACMVPR_21215.
Step 9: Hexanoyl-[acp] + Malonyl-[acyl-carrier protein] <=> 3-Oxooctanoyl-[acp]. Hexanoyl-[acp] + Malonyl-[acyl-carrier protein] <=> 3-Oxooctanoyl-[acp] + CO2 + Acyl-carrier protein (R04957, EC 2.3.1.179, 2.3.1.41). Catalysed by 3-oxoacyl-[acyl-carrier-protein] synthase I: ACMVPR_21210; 3-oxoacyl-[acyl-carrier-protein] synthase II: fabF.
Step 10: 3-Oxooctanoyl-[acp] <=> (3R)-3-Hydroxyoctanoyl-[acyl-carrier protein]. (3R)-3-Hydroxyoctanoyl-[acyl-carrier protein] + NADP+ <=> 3-Oxooctanoyl-[acp] + NADPH + H+ (R04536, EC 1.1.1.100). Catalysed by 3-oxoacyl-[acyl-carrier protein] reductase: ACMVPR_04390, fabG, ACMVPR_19560.
Step 11: (3R)-3-Hydroxyoctanoyl-[acyl-carrier protein] <=> trans-Oct-2-enoyl-[acp]. (3R)-3-Hydroxyoctanoyl-[acyl-carrier protein] <=> trans-Oct-2-enoyl-[acp] + H2O (R04537, EC 4.2.1.59). Catalysed by 3-hydroxyacyl-[acyl-carrier protein] dehydratase / trans-2-decenoyl-[acyl-carrier protein] isomerase: fabA; 3-hydroxyacyl-[acyl-carrier-protein] dehydratase: fabZ.
Step 12: trans-Oct-2-enoyl-[acp] <=> Octanoyl-[acp]. Octanoyl-[acp] + NAD+ <=> trans-Oct-2-enoyl-[acp] + NADH + H+ (R04958, EC 1.3.1.9). Catalysed by enoyl-[acyl-carrier protein] reductase I: fabI, ACMVPR_21215. Alternatively: Octanoyl-[acp] + NADP+ <=> trans-Oct-2-enoyl-[acp] + NADPH + H+ (R04959, EC 1.3.1.10). Catalysed by enoyl-[acyl-carrier protein] reductase I: fabI, ACMVPR_21215.
Step 13: Octanoyl-[acp] + Malonyl-[acyl-carrier protein] <=> 3-Oxodecanoyl-[acp]. Octanoyl-[acp] + Malonyl-[acyl-carrier protein] <=> 3-Oxodecanoyl-[acp] + CO2 + Acyl-carrier protein (R04960, EC 2.3.1.179, 2.3.1.41). Catalysed by 3-oxoacyl-[acyl-carrier-protein] synthase I: ACMVPR_21210; 3-oxoacyl-[acyl-carrier-protein] synthase II: fabF.
Step 14: 3-Oxodecanoyl-[acp] <=> (3R)-3-Hydroxydecanoyl-[acyl-carrier protein]. (3R)-3-Hydroxydecanoyl-[acyl-carrier protein] + NADP+ <=> 3-Oxodecanoyl-[acp] + NADPH (R04534, EC 1.1.1.100). Catalysed by 3-oxoacyl-[acyl-carrier protein] reductase: ACMVPR_04390, fabG, ACMVPR_19560.
Step 15: (3R)-3-Hydroxydecanoyl-[acyl-carrier protein] <=> trans-Dec-2-enoyl-[acp]. (3R)-3-Hydroxydecanoyl-[acyl-carrier protein] <=> trans-Dec-2-enoyl-[acp] + H2O (R04535, EC 4.2.1.59). Catalysed by 3-hydroxyacyl-[acyl-carrier protein] dehydratase / trans-2-decenoyl-[acyl-carrier protein] isomerase: fabA; 3-hydroxyacyl-[acyl-carrier-protein] dehydratase: fabZ.
Step 16: trans-Dec-2-enoyl-[acp] <=> Decanoyl-[acp]. Decanoyl-[acp] + NAD+ <=> trans-Dec-2-enoyl-[acp] + NADH + H+ (R04961, EC 1.3.1.9). Catalysed by enoyl-[acyl-carrier protein] reductase I: fabI, ACMVPR_21215. Alternatively: Decanoyl-[acp] + NADP+ <=> trans-Dec-2-enoyl-[acp] + NADPH + H+ (R04962, EC 1.3.1.10). Catalysed by enoyl-[acyl-carrier protein] reductase I: fabI, ACMVPR_21215.
Step 17: Decanoyl-[acp] + Malonyl-[acyl-carrier protein] <=> 3-Oxododecanoyl-[acp]. Decanoyl-[acp] + Malonyl-[acyl-carrier protein] <=> 3-Oxododecanoyl-[acp] + CO2 + Acyl-carrier protein (R04963, EC 2.3.1.179, 2.3.1.41). Catalysed by 3-oxoacyl-[acyl-carrier-protein] synthase I: ACMVPR_21210; 3-oxoacyl-[acyl-carrier-protein] synthase II: fabF.
Step 18: 3-Oxododecanoyl-[acp] <=> (3R)-3-Hydroxydodecanoyl-[acyl-carrier protein]. (3R)-3-Hydroxydodecanoyl-[acyl-carrier protein] + NADP+ <=> 3-Oxododecanoyl-[acp] + NADPH + H+ (R04964, EC 1.1.1.100). Catalysed by 3-oxoacyl-[acyl-carrier protein] reductase: ACMVPR_04390, fabG, ACMVPR_19560.
Step 19: (3R)-3-Hydroxydodecanoyl-[acyl-carrier protein] <=> trans-Dodec-2-enoyl-[acp]. (3R)-3-Hydroxydodecanoyl-[acyl-carrier protein] <=> trans-Dodec-2-enoyl-[acp] + H2O (R04965, EC 4.2.1.59). Catalysed by 3-hydroxyacyl-[acyl-carrier protein] dehydratase / trans-2-decenoyl-[acyl-carrier protein] isomerase: fabA; 3-hydroxyacyl-[acyl-carrier-protein] dehydratase: fabZ.
Step 20: trans-Dodec-2-enoyl-[acp] <=> Dodecanoyl-[acyl-carrier protein]. Dodecanoyl-[acyl-carrier protein] + NAD+ <=> trans-Dodec-2-enoyl-[acp] + NADH + H+ (R04724, EC 1.3.1.9). Catalysed by enoyl-[acyl-carrier protein] reductase I: fabI, ACMVPR_21215. Alternatively: Dodecanoyl-[acyl-carrier protein] + NADP+ <=> trans-Dodec-2-enoyl-[acp] + NADPH + H+ (R04725, EC 1.3.1.10). Catalysed by enoyl-[acyl-carrier protein] reductase I: fabI, ACMVPR_21215.
Step 21: Dodecanoyl-[acyl-carrier protein] + Malonyl-[acyl-carrier protein] <=> 3-Oxotetradecanoyl-[acp]. Dodecanoyl-[acyl-carrier protein] + Malonyl-[acyl-carrier protein] <=> 3-Oxotetradecanoyl-[acp] + CO2 + Acyl-carrier protein (R04726, EC 2.3.1.179, 2.3.1.41). Catalysed by 3-oxoacyl-[acyl-carrier-protein] synthase I: ACMVPR_21210; 3-oxoacyl-[acyl-carrier-protein] synthase II: fabF.
Step 22: 3-Oxotetradecanoyl-[acp] <=> (3R)-3-Hydroxytetradecanoyl-[acyl-carrier protein]. (3R)-3-Hydroxytetradecanoyl-[acyl-carrier protein] + NADP+ <=> 3-Oxotetradecanoyl-[acp] + NADPH + H+ (R04566, EC 1.1.1.100). Catalysed by 3-oxoacyl-[acyl-carrier protein] reductase: ACMVPR_04390, fabG, ACMVPR_19560.
Step 23: (3R)-3-Hydroxytetradecanoyl-[acyl-carrier protein] <=> trans-Tetradec-2-enoyl-[acp]. (3R)-3-Hydroxytetradecanoyl-[acyl-carrier protein] <=> trans-Tetradec-2-enoyl-[acp] + H2O (R04568, EC 4.2.1.59). Catalysed by 3-hydroxyacyl-[acyl-carrier protein] dehydratase / trans-2-decenoyl-[acyl-carrier protein] isomerase: fabA; 3-hydroxyacyl-[acyl-carrier-protein] dehydratase: fabZ.
Step 24: trans-Tetradec-2-enoyl-[acp] <=> Tetradecanoyl-[acp]. Tetradecanoyl-[acp] + NAD+ <=> trans-Tetradec-2-enoyl-[acp] + NADH + H+ (R04966, EC 1.3.1.9). Catalysed by enoyl-[acyl-carrier protein] reductase I: fabI, ACMVPR_21215. Alternatively: Tetradecanoyl-[acp] + NADP+ <=> trans-Tetradec-2-enoyl-[acp] + NADPH + H+ (R04967, EC 1.3.1.10). Catalysed by enoyl-[acyl-carrier protein] reductase I: fabI, ACMVPR_21215.
Step 25: Tetradecanoyl-[acp] + Malonyl-[acyl-carrier protein] <=> 3-Oxohexadecanoyl-[acp]. Tetradecanoyl-[acp] + Malonyl-[acyl-carrier protein] <=> 3-Oxohexadecanoyl-[acp] + CO2 + Acyl-carrier protein (R04968, EC 2.3.1.179, 2.3.1.41). Catalysed by 3-oxoacyl-[acyl-carrier-protein] synthase I: ACMVPR_21210; 3-oxoacyl-[acyl-carrier-protein] synthase II: fabF.
Step 26: 3-Oxohexadecanoyl-[acp] <=> (3R)-3-Hydroxypalmitoyl-[acyl-carrier protein]. (3R)-3-Hydroxypalmitoyl-[acyl-carrier protein] + NADP+ <=> 3-Oxohexadecanoyl-[acp] + NADPH + H+ (R04543, EC 1.1.1.100). Catalysed by 3-oxoacyl-[acyl-carrier protein] reductase: ACMVPR_04390, fabG, ACMVPR_19560.
Step 27: (3R)-3-Hydroxypalmitoyl-[acyl-carrier protein] <=> trans-Hexadec-2-enoyl-[acp]. (3R)-3-Hydroxypalmitoyl-[acyl-carrier protein] <=> trans-Hexadec-2-enoyl-[acp] + H2O (R04544, EC 4.2.1.59). Catalysed by 3-hydroxyacyl-[acyl-carrier protein] dehydratase / trans-2-decenoyl-[acyl-carrier protein] isomerase: fabA; 3-hydroxyacyl-[acyl-carrier-protein] dehydratase: fabZ.
Step 28: trans-Hexadec-2-enoyl-[acp] <=> Hexadecanoyl-[acp]. Hexadecanoyl-[acp] + NAD+ <=> trans-Hexadec-2-enoyl-[acp] + NADH + H+ (R04969, EC 1.3.1.9). Catalysed by enoyl-[acyl-carrier protein] reductase I: fabI, ACMVPR_21215. Alternatively: Hexadecanoyl-[acp] + NADP+ <=> trans-Hexadec-2-enoyl-[acp] + NADPH + H+ (R04970, EC 1.3.1.10). Catalysed by enoyl-[acyl-carrier protein] reductase I: fabI, ACMVPR_21215.

[Ethylmalonyl pathway (module M00373, complete in this genome)]
Step 1: Acetyl-CoA <=> Acetoacetyl-CoA. 2 Acetyl-CoA <=> CoA + Acetoacetyl-CoA (R00238, EC 2.3.1.9). Catalysed by acetyl-CoA C-acetyltransferase: bktB (ACMVPR_08325), ACMVPR_11895, ACMVPR_15905, ACMVPR_16130, ACMVPR_16985.
Step 2: Acetoacetyl-CoA <=> (R)-3-Hydroxybutanoyl-CoA. (R)-3-Hydroxybutanoyl-CoA + NADP+ <=> Acetoacetyl-CoA + NADPH + H+ (R01977, EC 1.1.1.36). Catalysed by acetoacetyl-CoA reductase: phbB (ACMVPR_16135).
Step 3: (R)-3-Hydroxybutanoyl-CoA <=> Crotonoyl-CoA. (R)-3-Hydroxybutanoyl-CoA <=> Crotonoyl-CoA + H2O (R03027, EC 4.2.1.55). Catalysed by 3-hydroxybutyryl-CoA dehydratase: ACMVPR_14150.
Step 4: Crotonoyl-CoA <=> (2S)-Ethylmalonyl-CoA. (2S)-Ethylmalonyl-CoA + NADP+ <=> Crotonoyl-CoA + CO2 + NADPH + H+ (R09291, EC 1.3.1.85). Catalysed by crotonyl-CoA carboxylase/reductase: ccrA (ACMVPR_20635).
Step 5: (2S)-Ethylmalonyl-CoA <=> (2R)-Ethylmalonyl-CoA (R09979, EC 5.1.99.1). Catalysed by methylmalonyl-CoA/ethylmalonyl-CoA epimerase: mce (ACMVPR_16750).
Step 6: (2R)-Ethylmalonyl-CoA <=> (2S)-Methylsuccinyl-CoA (R09292, EC 5.4.99.63). Catalysed by ethylmalonyl-CoA mutase: ACMVPR_20625.
Step 7: (2S)-Methylsuccinyl-CoA <=> 2-Methylfumaryl-CoA. (2S)-Methylsuccinyl-CoA + Electron-transferring flavoprotein <=> 2-Methylfumaryl-CoA + Reduced electron-transferring flavoprotein (R09293, EC 1.3.8.12). Catalysed by (2S)-methylsuccinyl-CoA dehydrogenase: ACMVPR_20725.
Step 8: 2-Methylfumaryl-CoA <=> L-erythro-3-Methylmalyl-CoA. L-erythro-3-Methylmalyl-CoA <=> 2-Methylfumaryl-CoA + H2O (R05076, EC 4.2.1.148). Catalysed by 2-methylfumaryl-CoA hydratase: ACMVPR_20545.
Step 9: L-erythro-3-Methylmalyl-CoA <=> Propanoyl-CoA + Glyoxylate. Propanoyl-CoA + Glyoxylate <=> L-erythro-3-Methylmalyl-CoA (R00934, EC 4.1.3.24). Catalysed by malyl-CoA/(S)-citramalyl-CoA lyase: ACMVPR_21485.
Step 10: Glyoxylate <=> L-Malyl-CoA. L-Malyl-CoA <=> Acetyl-CoA + Glyoxylate (R00473, EC 4.1.3.24). Catalysed by malyl-CoA/(S)-citramalyl-CoA lyase: ACMVPR_21485.
Step 11: L-Malyl-CoA <=> (S)-Malate. L-Malyl-CoA + H2O <=> (S)-Malate + CoA (R10612, EC 3.1.2.30). Catalysed by (3S)-malyl-CoA thioesterase: ACMVPR_20530.
Step 12: From the product of step 9: Propanoyl-CoA <=> (S)-Methylmalonyl-CoA. ATP + Propanoyl-CoA + HCO3- <=> ADP + Orthophosphate + (S)-Methylmalonyl-CoA (R01859, EC 6.4.1.3). Catalysed by propionyl-CoA carboxylase alpha subunit: ACMVPR_03845; propionyl-CoA carboxylase beta subunit: ACMVPR_03820.
Step 13: (S)-Methylmalonyl-CoA <=> (R)-Methylmalonyl-CoA. (R)-Methylmalonyl-CoA <=> (S)-Methylmalonyl-CoA (R02765, EC 5.1.99.1). Catalysed by methylmalonyl-CoA/ethylmalonyl-CoA epimerase: mce.
Step 14: (R)-Methylmalonyl-CoA <=> Succinyl-CoA (R00833, EC 5.4.99.2). Catalysed by methylmalonyl-CoA mutase: scpA (ACMVPR_03855).

[Valine/isoleucine biosynthesis, pyruvate => valine / 2-oxobutanoate => isoleucine (module M00019, complete in this genome)]
Step 1: Pyruvate <=> (S)-2-Acetolactate. (S)-2-Acetolactate + CO2 <=> 2 Pyruvate (R00226, EC 2.2.1.6). Catalysed by acetolactate synthase I/II/III large subunit: ACMVPR_03220, ACMVPR_03555, ACMVPR_04820, ACMVPR_13600, ACMVPR_15330; acetolactate synthase I/III small subunit: ilvN (ACMVPR_04815).
Step 2: (S)-2-Acetolactate <=> 3-Hydroxy-3-methyl-2-oxobutanoic acid (R05071, EC 1.1.1.86). Catalysed by ketol-acid reductoisomerase: ilvC (ACMVPR_02390).
Step 3: 3-Hydroxy-3-methyl-2-oxobutanoic acid => (R)-2,3-Dihydroxy-3-methylbutanoate. (R)-2,3-Dihydroxy-3-methylbutanoate + NADP+ <=> 3-Hydroxy-3-methyl-2-oxobutanoic acid + NADPH + H+ (R04440, EC 1.1.1.86). Catalysed by ketol-acid reductoisomerase: ilvC.
  Alternative to steps 2-3: (S)-2-Acetolactate => (R)-2,3-Dihydroxy-3-methylbutanoate. (R)-2,3-Dihydroxy-3-methylbutanoate + NADP+ <=> (S)-2-Acetolactate + NADPH + H+ (R04439, EC 1.1.1.86). Catalysed by ketol-acid reductoisomerase: ilvC.
Step 4: (R)-2,3-Dihydroxy-3-methylbutanoate <=> 3-Methyl-2-oxobutanoic acid. (R)-2,3-Dihydroxy-3-methylbutanoate <=> 3-Methyl-2-oxobutanoic acid + H2O (R04441, EC 4.2.1.9). Catalysed by dihydroxy-acid dehydratase: ilvD (ACMVPR_19735).
Step 5: 3-Methyl-2-oxobutanoic acid <=> L-Valine. L-Valine + 2-Oxoglutarate <=> 3-Methyl-2-oxobutanoic acid + L-Glutamate (R01214, EC 2.6.1.42). Catalysed by branched-chain amino acid aminotransferase: ACMVPR_09815, ACMVPR_12565, ACMVPR_14090, ACMVPR_14540.
Step 6: New starting compound: 2-Oxobutanoate <=> (S)-2-Aceto-2-hydroxybutanoate. Pyruvate + 2-Oxobutanoate <=> (S)-2-Aceto-2-hydroxybutanoate + CO2 (R08648, EC 2.2.1.6). Catalysed by acetolactate synthase I/II/III large subunit: ACMVPR_03220, ACMVPR_03555, ACMVPR_04820, ACMVPR_13600, ACMVPR_15330; acetolactate synthase I/III small subunit: ilvN.
Step 7: (S)-2-Aceto-2-hydroxybutanoate <=> (R)-3-Hydroxy-3-methyl-2-oxopentanoate (R05069, EC 1.1.1.86). Catalysed by ketol-acid reductoisomerase: ilvC.
Step 8: (R)-3-Hydroxy-3-methyl-2-oxopentanoate => (R)-2,3-Dihydroxy-3-methylpentanoate. (R)-2,3-Dihydroxy-3-methylpentanoate + NADP+ <=> (R)-3-Hydroxy-3-methyl-2-oxopentanoate + NADPH + H+ (R05068, EC 1.1.1.86). Catalysed by ketol-acid reductoisomerase: ilvC.
Step 9: (R)-2,3-Dihydroxy-3-methylpentanoate <=> (S)-3-Methyl-2-oxopentanoic acid. (R)-2,3-Dihydroxy-3-methylpentanoate <=> (S)-3-Methyl-2-oxopentanoic acid + H2O (R05070, EC 4.2.1.9). Catalysed by dihydroxy-acid dehydratase: ilvD.
Step 10: (S)-3-Methyl-2-oxopentanoic acid <=> L-Isoleucine. L-Isoleucine + 2-Oxoglutarate <=> (S)-3-Methyl-2-oxopentanoic acid + L-Glutamate (R02199, EC 2.6.1.42). Catalysed by branched-chain amino acid aminotransferase: ACMVPR_09815, ACMVPR_12565, ACMVPR_14090, ACMVPR_14540.

[De novo purine biosynthesis, PRPP + glutamine => IMP (module M00048, complete in this genome)]
Step 1: 5-Phospho-alpha-D-ribose 1-diphosphate + L-Glutamine <=> 5-Phosphoribosylamine. 5-Phosphoribosylamine + Diphosphate + L-Glutamate <=> L-Glutamine + 5-Phospho-alpha-D-ribose 1-diphosphate + H2O (R01072, EC 2.4.2.14). Catalysed by amidophosphoribosyltransferase: purF (ACMVPR_07860).
Step 2: 5-Phosphoribosylamine <=> 5'-Phosphoribosylglycinamide. ATP + 5-Phosphoribosylamine + Glycine <=> ADP + Orthophosphate + 5'-Phosphoribosylglycinamide (R04144, EC 6.3.4.13). Catalysed by phosphoribosylamine---glycine ligase: purD (ACMVPR_02215).
Step 3: 5'-Phosphoribosylglycinamide <=> 5'-Phosphoribosyl-N-formylglycinamide. 10-Formyltetrahydrofolate + 5'-Phosphoribosylglycinamide <=> Tetrahydrofolate + 5'-Phosphoribosyl-N-formylglycinamide (R04325, EC 2.1.2.2). Catalysed by phosphoribosylglycinamide formyltransferase 1: purN (ACMVPR_05295).
Step 4: 5'-Phosphoribosyl-N-formylglycinamide <=> 2-(Formamido)-N1-(5'-phosphoribosyl)acetamidine. ATP + 5'-Phosphoribosyl-N-formylglycinamide + L-Glutamine + H2O <=> ADP + Orthophosphate + 2-(Formamido)-N1-(5'-phosphoribosyl)acetamidine + L-Glutamate (R04463, EC 6.3.5.3). Catalysed by phosphoribosylformylglycinamidine synthase subunit PurS: purS (ACMVPR_06935); phosphoribosylformylglycinamidine synthase subunit PurQ / glutaminase: purQ (ACMVPR_06930); phosphoribosylformylglycinamidine synthase subunit PurL: purL (ACMVPR_07750).
Step 5: 2-(Formamido)-N1-(5'-phosphoribosyl)acetamidine <=> Aminoimidazole ribotide. ATP + 2-(Formamido)-N1-(5'-phosphoribosyl)acetamidine <=> ADP + Orthophosphate + Aminoimidazole ribotide (R04208, EC 6.3.3.1). Catalysed by phosphoribosylformylglycinamidine cyclo-ligase: purM (ACMVPR_05290).
Step 6: Aminoimidazole ribotide <=> 5-Carboxyamino-1-(5-phospho-D-ribosyl)imidazole. ATP + Aminoimidazole ribotide + HCO3- <=> ADP + Orthophosphate + 5-Carboxyamino-1-(5-phospho-D-ribosyl)imidazole (R07404, EC 6.3.4.18). Catalysed by 5-(carboxyamino)imidazole ribonucleotide synthase: ACMVPR_20160.
Step 7: 5-Carboxyamino-1-(5-phospho-D-ribosyl)imidazole <=> 1-(5-Phospho-D-ribosyl)-5-amino-4-imidazolecarboxylate (R07405, EC 5.4.99.18). Catalysed by 5-(carboxyamino)imidazole ribonucleotide mutase: purE (ACMVPR_20165).
Step 8: 1-(5-Phospho-D-ribosyl)-5-amino-4-imidazolecarboxylate <=> 1-(5'-Phosphoribosyl)-5-amino-4-(N-succinocarboxamide)-imidazole. ATP + 1-(5-Phospho-D-ribosyl)-5-amino-4-imidazolecarboxylate + L-Aspartate <=> ADP + Orthophosphate + 1-(5'-Phosphoribosyl)-5-amino-4-(N-succinocarboxamide)-imidazole (R04591, EC 6.3.2.6). Catalysed by phosphoribosylaminoimidazole-succinocarboxamide synthase: purC (ACMVPR_06940).
Step 9: 1-(5'-Phosphoribosyl)-5-amino-4-(N-succinocarboxamide)-imidazole <=> 1-(5'-Phosphoribosyl)-5-amino-4-imidazolecarboxamide. 1-(5'-Phosphoribosyl)-5-amino-4-(N-succinocarboxamide)-imidazole <=> Fumarate + 1-(5'-Phosphoribosyl)-5-amino-4-imidazolecarboxamide (R04559, EC 4.3.2.2). Catalysed by adenylosuccinate lyase: purB (ACMVPR_06965).
Step 10: 1-(5'-Phosphoribosyl)-5-amino-4-imidazolecarboxamide <=> 1-(5'-Phosphoribosyl)-5-formamido-4-imidazolecarboxamide. 10-Formyltetrahydrofolate + 1-(5'-Phosphoribosyl)-5-amino-4-imidazolecarboxamide <=> Tetrahydrofolate + 1-(5'-Phosphoribosyl)-5-formamido-4-imidazolecarboxamide (R04560, EC 2.1.2.3). Catalysed by phosphoribosylaminoimidazolecarboxamide formyltransferase / IMP cyclohydrolase: purH (ACMVPR_19335).
Step 11: 1-(5'-Phosphoribosyl)-5-formamido-4-imidazolecarboxamide <=> IMP. IMP + H2O <=> 1-(5'-Phosphoribosyl)-5-formamido-4-imidazolecarboxamide (R01127, EC 3.5.4.10). Catalysed by phosphoribosylaminoimidazolecarboxamide formyltransferase / IMP cyclohydrolase: purH.

[Lysine biosynthesis, succinyl-DAP pathway, aspartate => lysine (module M00016, complete in this genome)]
Step 1: L-Aspartate <=> 4-Phospho-L-aspartate. ATP + L-Aspartate <=> ADP + 4-Phospho-L-aspartate (R00480, EC 2.7.2.4). Catalysed by aspartate kinase: ACMVPR_10975.
Step 2: 4-Phospho-L-aspartate <=> L-Aspartate 4-semialdehyde. L-Aspartate 4-semialdehyde + Orthophosphate + NADP+ <=> 4-Phospho-L-aspartate + NADPH + H+ (R02291, EC 1.2.1.11). Catalysed by aspartate-semialdehyde dehydrogenase: ACMVPR_16325.
Step 3: L-Aspartate 4-semialdehyde <=> (2S,4S)-4-Hydroxy-2,3,4,5-tetrahydrodipicolinate. L-Aspartate 4-semialdehyde + Pyruvate <=> (2S,4S)-4-Hydroxy-2,3,4,5-tetrahydrodipicolinate + H2O (R10147, EC 4.3.3.7). Catalysed by 4-hydroxy-tetrahydrodipicolinate synthase: ACMVPR_05515, dapA (ACMVPR_19360).
Step 4: (2S,4S)-4-Hydroxy-2,3,4,5-tetrahydrodipicolinate <=> 2,3,4,5-Tetrahydrodipicolinate. 2,3,4,5-Tetrahydrodipicolinate + NAD+ + H2O <=> (2S,4S)-4-Hydroxy-2,3,4,5-tetrahydrodipicolinate + NADH + H+ (R04198, EC 1.17.1.8). Catalysed by 4-hydroxy-tetrahydrodipicolinate reductase: dapB (ACMVPR_19310). Alternatively: 2,3,4,5-Tetrahydrodipicolinate + NADP+ + H2O <=> (2S,4S)-4-Hydroxy-2,3,4,5-tetrahydrodipicolinate + NADPH + H+ (R04199, EC 1.17.1.8). Catalysed by 4-hydroxy-tetrahydrodipicolinate reductase: dapB.
Step 5: 2,3,4,5-Tetrahydrodipicolinate <=> N-Succinyl-2-L-amino-6-oxoheptanedioate. Succinyl-CoA + 2,3,4,5-Tetrahydrodipicolinate + H2O <=> CoA + N-Succinyl-2-L-amino-6-oxoheptanedioate (R04365, EC 2.3.1.117). Catalysed by 2,3,4,5-tetrahydropyridine-2,6-dicarboxylate N-succinyltransferase: dapD (ACMVPR_16350).
Step 6: N-Succinyl-2-L-amino-6-oxoheptanedioate <=> N-Succinyl-LL-2,6-diaminoheptanedioate. N-Succinyl-LL-2,6-diaminoheptanedioate + 2-Oxoglutarate <=> N-Succinyl-2-L-amino-6-oxoheptanedioate + L-Glutamate (R04475, EC 2.6.1.17). Catalysed by acetylornithine/N-succinyldiaminopimelate aminotransferase: ACMVPR_13725.
Step 7: N-Succinyl-LL-2,6-diaminoheptanedioate <=> LL-2,6-Diaminoheptanedioate. N-Succinyl-LL-2,6-diaminoheptanedioate + H2O <=> Succinate + LL-2,6-Diaminoheptanedioate (R02734, EC 3.5.1.18). Catalysed by succinyl-diaminopimelate desuccinylase: dapE (ACMVPR_16370), ACMVPR_19395.
Step 8: LL-2,6-Diaminoheptanedioate <=> meso-2,6-Diaminoheptanedioate (R02735, EC 5.1.1.7). Catalysed by diaminopimelate epimerase: dapF (ACMVPR_20370).
Step 9: meso-2,6-Diaminoheptanedioate <=> L-Lysine. meso-2,6-Diaminoheptanedioate <=> L-Lysine + CO2 (R00451, EC 4.1.1.20). Catalysed by diaminopimelate decarboxylase: lysA (ACMVPR_17045).

[Methionine biosynthesis, aspartate => homoserine => methionine (module M00017, complete in this genome)]
Step 1: L-Aspartate <=> 4-Phospho-L-aspartate. Reaction R00480 (ACMVPR_10975), as in step 1 of module M00016.
Step 2: 4-Phospho-L-aspartate <=> L-Aspartate 4-semialdehyde. Reaction R02291 (ACMVPR_16325), as in step 2 of module M00016.
Step 3: L-Aspartate 4-semialdehyde <=> L-Homoserine. L-Homoserine + NAD+ <=> L-Aspartate 4-semialdehyde + NADH + H+ (R01773, EC 1.1.1.3). Catalysed by homoserine dehydrogenase: ACMVPR_13145. Alternatively: L-Homoserine + NADP+ <=> L-Aspartate 4-semialdehyde + NADPH + H+ (R01775, EC 1.1.1.3). Catalysed by homoserine dehydrogenase: ACMVPR_13145.
Step 4: L-Homoserine <=> O-Succinyl-L-homoserine. Succinyl-CoA + L-Homoserine <=> CoA + O-Succinyl-L-homoserine (R01777, EC 2.3.1.46). Catalysed by homoserine O-acetyltransferase/O-succinyltransferase: ACMVPR_14960; homoserine O-succinyltransferase/O-acetyltransferase: ACMVPR_05000.
Step 5: O-Succinyl-L-homoserine <=> L-Cystathionine. O-Succinyl-L-homoserine + L-Cysteine <=> L-Cystathionine + Succinate (R03260, EC 2.5.1.48). Catalysed by cystathionine gamma-synthase: ACMVPR_05755.
Step 6: From the product of step 3: L-Homoserine <=> O-Phospho-L-homoserine. Reaction R01771. No gene is listed for this step.
Step 7: O-Phospho-L-homoserine <=> L-Cystathionine. Reaction R13363. No gene is listed for this step.
Step 8: L-Cystathionine <=> L-Homocysteine. L-Cystathionine + H2O <=> L-Homocysteine + Ammonia + Pyruvate (R01286, EC 4.4.1.13). Catalysed by cysteine-S-conjugate beta-lyase: ACMVPR_19915.
Step 9: L-Homocysteine <=> L-Methionine. 5-Methyltetrahydrofolate + L-Homocysteine <=> Tetrahydrofolate + L-Methionine (R00946, EC 2.1.1.13). Catalysed by 5-methyltetrahydrofolate--homocysteine methyltransferase: ACMVPR_05410, bmt (ACMVPR_07535). Alternatively: 5-Methyltetrahydropteroyltri-L-glutamate + L-Homocysteine <=> Tetrahydropteroyltri-L-glutamate + L-Methionine (R04405, EC 2.1.1.14). Catalysed by 5-methyltetrahydropteroyltriglutamate--homocysteine methyltransferase: ACMVPR_01450.

[Gluconeogenesis, oxaloacetate => fructose-6P (module M00003, complete in this genome)]
Step 1: Oxaloacetate <=> Phosphoenolpyruvate. ATP + Oxaloacetate <=> ADP + Phosphoenolpyruvate + CO2 (R00341, EC 4.1.1.49). Catalysed by phosphoenolpyruvate carboxykinase (ATP): ACMVPR_20730.
Step 2: Phosphoenolpyruvate <=> 2-Phospho-D-glycerate. 2-Phospho-D-glycerate <=> Phosphoenolpyruvate + H2O (R00658, EC 4.2.1.11). Catalysed by enolase 1/2/3: eno (ACMVPR_07710).
Step 3: 2-Phospho-D-glycerate <=> 3-Phospho-D-glycerate (R01518, EC 5.4.2.12). Catalysed by 2,3-bisphosphoglycerate-independent phosphoglycerate mutase: gpmI (ACMVPR_16440).
Step 4: 3-Phospho-D-glycerate <=> 3-Phospho-D-glyceroyl phosphate. ATP + 3-Phospho-D-glycerate <=> ADP + 3-Phospho-D-glyceroyl phosphate (R01512, EC 2.7.2.3). Catalysed by phosphoglycerate kinase: ACMVPR_04085.
Step 5: 3-Phospho-D-glyceroyl phosphate <=> D-Glyceraldehyde 3-phosphate. D-Glyceraldehyde 3-phosphate + Orthophosphate + NAD+ <=> 3-Phospho-D-glyceroyl phosphate + NADH + H+ (R01061, EC 1.2.1.12). Catalysed by glyceraldehyde 3-phosphate dehydrogenase (phosphorylating): ACMVPR_00760, gap (ACMVPR_06200), gap (ACMVPR_06230).
Step 6: D-Glyceraldehyde 3-phosphate <=> Glycerone phosphate (R01015, EC 5.3.1.1). Catalysed by triosephosphate isomerase (TIM): tpiA (ACMVPR_04520).
Step 7: Glycerone phosphate + D-Glyceraldehyde 3-phosphate <=> D-Fructose 1,6-bisphosphate. D-Fructose 1,6-bisphosphate <=> Glycerone phosphate + D-Glyceraldehyde 3-phosphate (R01068, EC 4.1.2.13). Catalysed by fructose-bisphosphate aldolase, class I: ACMVPR_03240; fructose-bisphosphate aldolase, class II: ACMVPR_10180.
Step 8: D-Fructose 1,6-bisphosphate <=> D-Fructose 6-phosphate. D-Fructose 1,6-bisphosphate + H2O <=> D-Fructose 6-phosphate + Orthophosphate (R00762, EC 3.1.3.11). Catalysed by fructose-1,6-bisphosphatase II / sedoheptulose-1,7-bisphosphatase: glpX (ACMVPR_13140).

[Heme biosynthesis, animals and fungi, glycine => heme (module M00868, complete in this genome)]
Step 1: Glycine <=> 5-Aminolevulinate. Succinyl-CoA + Glycine <=> 5-Aminolevulinate + CoA + CO2 (R00830, EC 2.3.1.37). Catalysed by 5-aminolevulinate synthase: hemA (ACMVPR_04740), hemA (ACMVPR_17080).
Step 2: 5-Aminolevulinate <=> Porphobilinogen. 2 5-Aminolevulinate <=> Porphobilinogen + 2 H2O (R00036, EC 4.2.1.24). Catalysed by porphobilinogen synthase: hemB (ACMVPR_05970).
Step 3: Porphobilinogen <=> Hydroxymethylbilane. 4 Porphobilinogen + H2O <=> Hydroxymethylbilane + 4 Ammonia (R00084, EC 2.5.1.61). Catalysed by hydroxymethylbilane synthase: hemC (ACMVPR_00050).
Step 4: Hydroxymethylbilane <=> Uroporphyrinogen III. Hydroxymethylbilane <=> Uroporphyrinogen III + H2O (R03165, EC 4.2.1.75). Catalysed by uroporphyrinogen-III synthase: ACMVPR_17710.
Step 5: Uroporphyrinogen III <=> Coproporphyrinogen III. Uroporphyrinogen III <=> Coproporphyrinogen III + 4 CO2 (R03197, EC 4.1.1.37). Catalysed by uroporphyrinogen decarboxylase: hemE (ACMVPR_00055).
Step 6: Coproporphyrinogen III <=> Protoporphyrinogen IX. Coproporphyrinogen III + Oxygen <=> Protoporphyrinogen IX + 2 CO2 + 2 H2O (R03220, EC 1.3.3.3). Catalysed by coproporphyrinogen III oxidase: hemF (ACMVPR_13870).
Step 7: Protoporphyrinogen IX <=> Protoporphyrin. Protoporphyrinogen IX + 3 Oxygen <=> Protoporphyrin + 3 Hydrogen peroxide (R03222, EC 1.3.3.4). Catalysed by protoporphyrinogen/coproporphyrinogen III oxidase: ACMVPR_15585.
Step 8: Protoporphyrin <=> Heme. Protoporphyrin + Fe2+ <=> Heme + 2 H+ (R00310, EC 4.98.1.1). Catalysed by protoporphyrin/coproporphyrin ferrochelatase: hemH (ACMVPR_17520).

[UDP-MurNAc biosynthesis, Fru-6P => UDP-MurNAc (module M00995, complete in this genome)]
Step 1: D-Fructose 6-phosphate <=> D-Glucosamine 6-phosphate. L-Glutamine + D-Fructose 6-phosphate <=> L-Glutamate + D-Glucosamine 6-phosphate (R00768, EC 2.6.1.16). Catalysed by glutamine---fructose-6-phosphate transaminase (isomerizing): glmS (ACMVPR_04135), ACMVPR_10220.
Step 2: D-Glucosamine 6-phosphate <=> alpha-D-Glucosamine 1-phosphate. alpha-D-Glucosamine 1-phosphate <=> D-Glucosamine 6-phosphate (R02060, EC 5.4.2.10). Catalysed by phosphoglucosamine mutase: glmM (ACMVPR_02325).
Step 3: alpha-D-Glucosamine 1-phosphate <=> N-Acetyl-alpha-D-glucosamine 1-phosphate. Acetyl-CoA + alpha-D-Glucosamine 1-phosphate <=> CoA + N-Acetyl-alpha-D-glucosamine 1-phosphate (R05332, EC 2.3.1.157). Catalysed by bifunctional UDP-N-acetylglucosamine pyrophosphorylase / glucosamine-1-phosphate N-acetyltransferase: glmU (ACMVPR_04140).
Step 4: N-Acetyl-alpha-D-glucosamine 1-phosphate <=> UDP-N-acetyl-alpha-D-glucosamine. UTP + N-Acetyl-alpha-D-glucosamine 1-phosphate <=> Diphosphate + UDP-N-acetyl-alpha-D-glucosamine (R00416, EC 2.7.7.23). Catalysed by bifunctional UDP-N-acetylglucosamine pyrophosphorylase / glucosamine-1-phosphate N-acetyltransferase: glmU.
Step 5: UDP-N-acetyl-alpha-D-glucosamine <=> UDP-N-acetyl-3-(1-carboxyvinyl)-D-glucosamine. Phosphoenolpyruvate + UDP-N-acetyl-alpha-D-glucosamine <=> UDP-N-acetyl-3-(1-carboxyvinyl)-D-glucosamine + Orthophosphate (R00660, EC 2.5.1.7). Catalysed by UDP-N-acetylglucosamine 1-carboxyvinyltransferase: murA (ACMVPR_10930).
Step 6: UDP-N-acetyl-3-(1-carboxyvinyl)-D-glucosamine <=> UDP-N-acetylmuramate. UDP-N-acetylmuramate + NAD+ <=> UDP-N-acetyl-3-(1-carboxyvinyl)-D-glucosamine + NADH + H+ (R03191, EC 1.3.1.98). Catalysed by UDP-N-acetylmuramate dehydrogenase: murB (ACMVPR_10850). Alternatively: UDP-N-acetylmuramate + NADP+ <=> UDP-N-acetyl-3-(1-carboxyvinyl)-D-glucosamine + NADPH + H+ (R03192, EC 1.3.1.98). Catalysed by UDP-N-acetylmuramate dehydrogenase: murB.

[Tryptophan biosynthesis, chorismate => tryptophan (module M00023, complete in this genome)]
Step 1: Chorismate <=> Anthranilate. Chorismate + Ammonia <=> Anthranilate + Pyruvate + H2O (R00985, EC 4.1.3.27). Catalysed by anthranilate synthase component I: trpE (ACMVPR_05315); anthranilate synthase component II: ACMVPR_07565. Alternatively: Chorismate + L-Glutamine <=> Anthranilate + Pyruvate + L-Glutamate (R00986, EC 4.1.3.27). Catalysed by anthranilate synthase component I: trpE; anthranilate synthase component II: ACMVPR_07565.
Step 2: Anthranilate <=> N-(5-Phospho-D-ribosyl)anthranilate. N-(5-Phospho-D-ribosyl)anthranilate + Diphosphate <=> Anthranilate + 5-Phospho-alpha-D-ribose 1-diphosphate (R01073, EC 2.4.2.18). Catalysed by anthranilate phosphoribosyltransferase: trpD (ACMVPR_07570).
Step 3: N-(5-Phospho-D-ribosyl)anthranilate <=> 1-(2-Carboxyphenylamino)-1-deoxy-D-ribulose 5-phosphate (R03509, EC 5.3.1.24). Catalysed by phosphoribosylanthranilate isomerase: ACMVPR_12350.
Step 4: 1-(2-Carboxyphenylamino)-1-deoxy-D-ribulose 5-phosphate <=> Indoleglycerol phosphate. 1-(2-Carboxyphenylamino)-1-deoxy-D-ribulose 5-phosphate <=> Indoleglycerol phosphate + CO2 + H2O (R03508, EC 4.1.1.48). Catalysed by indole-3-glycerol phosphate synthase: trpC (ACMVPR_07580).
Step 5: Indoleglycerol phosphate <=> L-Tryptophan. L-Serine + Indoleglycerol phosphate <=> L-Tryptophan + D-Glyceraldehyde 3-phosphate + H2O (R02722, EC 4.2.1.20). Catalysed by tryptophan synthase alpha chain: trpA (ACMVPR_11755); tryptophan synthase beta chain: trpB (ACMVPR_11845).

[Ornithine biosynthesis, glutamate => ornithine (module M00028, complete in this genome)]
Step 1: L-Glutamate <=> N-Acetyl-L-glutamate. Acetyl-CoA + L-Glutamate <=> CoA + N-Acetyl-L-glutamate (R00259, EC 2.3.1.1). Catalysed by glutamate N-acetyltransferase / amino-acid N-acetyltransferase: argJ (ACMVPR_19235).
Step 2: N-Acetyl-L-glutamate <=> N-Acetyl-L-glutamate 5-phosphate. ATP + N-Acetyl-L-glutamate <=> ADP + N-Acetyl-L-glutamate 5-phosphate (R02649, EC 2.7.2.8). Catalysed by acetylglutamate kinase: argB (ACMVPR_13015).
Step 3: N-Acetyl-L-glutamate 5-phosphate <=> N-Acetyl-L-glutamate 5-semialdehyde. N-Acetyl-L-glutamate 5-semialdehyde + Orthophosphate + NADP+ <=> N-Acetyl-L-glutamate 5-phosphate + NADPH + H+ (R03443, EC 1.2.1.38). Catalysed by N-acetyl-gamma-glutamyl-phosphate reductase: argC (ACMVPR_07720).
Step 4: N-Acetyl-L-glutamate 5-semialdehyde <=> N-Acetylornithine. N-Acetylornithine + 2-Oxoglutarate <=> N-Acetyl-L-glutamate 5-semialdehyde + L-Glutamate (R02283, EC 2.6.1.11). Catalysed by acetylornithine/N-succinyldiaminopimelate aminotransferase: ACMVPR_13725.
Step 5: N-Acetylornithine <=> L-Ornithine. N-Acetylornithine + H2O <=> Acetate + L-Ornithine (R00669, EC 3.5.1.16). Catalysed by acetylornithine deacetylase: argE (ACMVPR_03915), argE (ACMVPR_15230). Alternatively: N-Acetylornithine + L-Glutamate <=> L-Ornithine + N-Acetyl-L-glutamate (R02282, EC 2.3.1.35). Catalysed by glutamate N-acetyltransferase / amino-acid N-acetyltransferase: argJ.
